One subsystem of Model Exported from COBRA Toolbox (hongzhonglu/yeast_GEM_multi_omics_analysis), a genome-scale metabolic model of Saccharomyces cerevisiae S288C: 29 reactions and 3 genes.

- glycogen (s_0773) => glycogen (s_0774) in the cytoplasm. glycogen vacuolar 'transport' via autophagy, no gene assigned.
- D-glucose (s_0563) <=> D-glucose (s_0566) in the cytoplasm. glucose transport, vacuolar, encoded by VVS1 [YBR241C].
- H+ (s_0794) <=> H+ (s_0802) in the cytoplasm. H+ diffusion, no gene assigned.
- trehalose (s_1520) <=> trehalose (s_1522) in the cytoplasm. trehalose vacuolar transport, no gene assigned.
- H2O (s_0803) <=> H2O (s_0810) in the cytoplasm. water diffusion, no gene assigned.
- L-arginine (s_0968) <=> L-arginine (s_0965) in the cytoplasm. Probable vacuolar amino acid transporter YPQ3 (PQ-loop repeat-containing protein 3) (Protein RTC2) (Restriction of telomere capping protein 2), encoded by RTC2 [YBR147W] or YPQ2 [YDR352W]. added after new annotation (PR #142)
- L-histidine (s_1009) <=> L-histidine (s_1006) in the cytoplasm. Probable vacuolar amino acid transporter YPQ3 (PQ-loop repeat-containing protein 3) (Protein RTC2) (Restriction of telomere capping protein 2), encoded by RTC2 [YBR147W] or YPQ2 [YDR352W]. added after new annotation (PR #142)
- L-lysine (s_1028) <=> L-lysine (s_1025) in the cytoplasm. Probable vacuolar amino acid transporter YPQ3 (PQ-loop repeat-containing protein 3) (Protein RTC2) (Restriction of telomere capping protein 2), encoded by RTC2 [YBR147W] or YPQ2 [YDR352W]. added after new annotation (PR #142)
- D-fructose (s_0553) <=> D-fructose (s_3779) in the cytoplasm. Probable metabolite transport protein YBR241C, encoded by VVS1 [YBR241C]. added after new annotation (PR #142)
- D-galactose (s_0558) <=> D-galactose (s_3780) in the cytoplasm. Probable metabolite transport protein YBR241C, encoded by VVS1 [YBR241C]. added after new annotation (PR #142)
- H+ (s_0794) + Ala-Glu (s_4038) <=> H+ (s_0802) + Ala-Glu (s_4039) in the cytoplasm. L-alanyl-L-glutamate transport in via proton symport, no gene assigned.
- H+ (s_0794) + Ala-Thr (s_4041) <=> H+ (s_0802) + Ala-Thr (s_4042) in the cytoplasm. Ala-Thr transport via proton symport, no gene assigned. added after the Biolog update (PR #149); Ala-Thr_N Source
- H+ (s_0794) + Gly-Met (s_4086) <=> H+ (s_0802) + Gly-Met (s_4087) in the cytoplasm. Gly-Met transport via proton symport, no gene assigned.
- H+ (s_0794) + Gly-Gln (s_4057) <=> H+ (s_0802) + Gly-Gln (s_4058) in the cytoplasm. Gly-Gln transport via proton symport, no gene assigned.
- H+ (s_0794) + Ala-Gln (s_4035) <=> H+ (s_0802) + Ala-Gln (s_4036) in the cytoplasm. Ala-Gln transport via proton symport, no gene assigned.
- H+ (s_0794) + Ala-His (s_4051) <=> H+ (s_0802) + Ala-His (s_4052) in the cytoplasm. Ala-His transport via proton symport, no gene assigned.
- H+ (s_0794) + Ala-Asp (s_4120) <=> H+ (s_0802) + Ala-Asp (s_4121) in the cytoplasm. ala-L-asp-L transport via proton symport, no gene assigned.
- H+ (s_0794) + Gly-Glu (s_4060) <=> H+ (s_0802) + Gly-Glu (s_4061) in the cytoplasm. Gly-Glu transport via proton symport (cytosol to vacuole), no gene assigned. added after the Biolog update (PR #149); Gly-Glu_N Source
- L-methionine (s_1029) <=> L-methionine (s_3758) in the cytoplasm. L-methionine transport, vacuoluar, no gene assigned. added after the Biolog update (PR #149); L-methionine_N Source
- L-threonine (s_1045) <=> L-threonine (s_4043) in the cytoplasm. L-threonine transport, vacuoluar, no gene assigned. added after the Biolog update (PR #149); L-threonine_N Source
- H+ (s_0794) + Met-Ala (s_4144) <=> H+ (s_0802) + Met-Ala (s_3757) in the cytoplasm. Met-Ala transport via proton symport (cytosol to vacuole), no gene assigned. added after the Biolog update (PR #149); Met-Ala_N Source
- H+ (s_0794) + Ala-Leu (s_4169) <=> H+ (s_0802) + Ala-Leu (s_3840) in the cytoplasm. Ala-Leu transport via proton symport (cytosol to vacuole), no gene assigned. added after the Biolog update (PR #149); Ala-Leu_N Source
- H+ (s_0794) + Ala-Gly (s_4171) <=> H+ (s_0802) + Ala-Gly (s_3838) in the cytoplasm. L-alanylglycine transport via proton antiport, no gene assigned.
- H+ (s_0794) + Gly-Asn (s_4054) <=> H+ (s_0802) + Gly-Asn (s_4055) in the cytoplasm. Gly-Asn transport via proton symport, no gene assigned. added after the Biolog update (PR #149); Gly-Asn_N Source
- H+ (s_0794) + L-alanine (s_0955) <=> H+ (s_0802) + L-alanine (s_3759) in the cytoplasm. L-alanine transport in via proton symport, no gene assigned.
- H+ (s_0794) + L-glycine (s_1003) <=> H+ (s_0802) + L-glycine (s_3839) in the cytoplasm. Glycine transport (vacuole), no gene assigned.
- ATP (s_0434) + ADP (s_3883) <=> ADP (s_0394) + ATP (s_3881) in the cytoplasm. ATP transport, no gene assigned.
- D-mannose 6-phosphate (s_0574) <=> D-mannose 6-phosphate (s_3898) in the cytoplasm. D-mannose 6-phosphate transport, no gene assigned.
- H+ (s_0802) + polyphosphate (s_4290) <=> H+ (s_0794) + polyphosphate (s_4018) in the cytoplasm. polyphosphate transport, v-c, no gene assigned. Volatile esters and polyphosphate curation (PR #337)

Genes: VVS1, RTC2, YPQ2

Subsystem: Transport [c, v]